Pathway: RNA polymerase - Pantoea sp. SO10
KEGG pathway pans03020
Organism: Pantoea sp. SO10 (Prokaryotes > Bacteria > Enterobacteria > Pantoea)
Genes are placed on KEGG's reference pathway by orthology. The organism may not use every step.
Class: Genetic Information Processing > Transcription

## Genes
  rpoB (FCN45_01140): DNA-directed RNA polymerase subunit beta [K03043; EC 2.7.7.6]
  rpoC (FCN45_01145): DNA-directed RNA polymerase subunit beta' [K03046; EC 2.7.7.6]
  rpoA (FCN45_17565): DNA-directed RNA polymerase subunit alpha [K03040; EC 2.7.7.6]
  rpoZ (FCN45_19230): DNA-directed RNA polymerase subunit omega [K03060; EC 2.7.7.6]
